One subsystem of Pseudomonas_fluorescens_SBW25_SEED_model (auz107/DS_Lab), a genome-scale metabolic model of Pseudomonas fluorescens: 11 reactions and 14 genes.
The model file names no subsystems; reactions are grouped by the subsystem or pathway that their identifiers have in BiGG, VMH, KEGG or MetaCyc, so a group may be only a fragment of its pathway.

1. Isocitrate:NADP+ oxidoreductase (decarboxylating), EC 1.1.1.42
   NADP + Isocitrate <-> Oxalosuccinate + NADPH + H+  (cytosol)
   Genes: kb|g.392.peg.3962 or kb|g.392.peg.3799

2. Oxalosuccinate:NADP+ oxidoreductase (decarboxylating), EC 1.1.1.42
   Oxalosuccinate + H+ -> 2-Oxoglutarate + CO2  (cytosol)
   Genes: kb|g.392.peg.3962 or kb|g.392.peg.3799

3. 2-Oxoglutarate:Thiamin diphosphate 2-oxidoreductase(decarboxylating, EC 1.2.4.2
   2-Oxoglutarate + H+ + TPP -> 3-Carboxy-1-hydroxypropyl-ThPP + CO2  (cytosol)
   Genes: kb|g.392.peg.1756

4. 3-Carboxy-1-hydroxypropyl-ThPP:lipoamde, EC 1.2.4.2
   3-Carboxy-1-hydroxypropyl-ThPP + Lipoamide <-> S-Succinyldihydrolipoamide + TPP  (cytosol)
   Genes: kb|g.392.peg.1756

5. succinyl-CoA:enzyme N6-(dihydrolipoyl)lysine S-succinyltransferase, EC 2.3.1.61
   Dihydrolipoamide + Succinyl-CoA <-> CoA + S-Succinyldihydrolipoamide  (cytosol)
   Genes: kb|g.392.peg.1595

6. isocitrate hydro-lyase, EC 4.2.1.3
   Isocitrate <-> H2O + cis-Aconitate  (cytosol)
   Genes: (kb|g.392.peg.2349 and kb|g.392.peg.671) or kb|g.392.peg.2349

7. citrate hydro-lyase, EC 4.2.1.3
   Citrate <-> H2O + cis-Aconitate  (cytosol)
   Genes: (kb|g.392.peg.2349 and kb|g.392.peg.671) or kb|g.392.peg.2349

8. (S)-Malate hydro-lyase, EC 4.2.1.2
   L-Malate <-> Fumarate + H2O  (cytosol)
   Genes: kb|g.392.peg.194 or kb|g.392.peg.3352 or kb|g.392.peg.4279

9. Succinate:CoA ligase (ADP-forming), EC 6.2.1.4
   CoA + Succinate + ATP <-> ADP + Succinyl-CoA + Phosphate  (cytosol)
   Genes: kb|g.392.peg.1851 and kb|g.392.peg.1012

10. Pyruvate:carbon-dioxide ligase (ADP-forming), EC 6.4.1.1
   Pyruvate + H2CO3 + ATP <-> ADP + Oxaloacetate + H+ + Phosphate  (cytosol)
   Genes: kb|g.392.peg.5174 or kb|g.392.peg.5570

11. Citrate oxaloacetate-lyase ((pro-3S)-CH2COO- -> acetyl-CoA), EC 2.3.3.1
   Acetyl-CoA + H2O + Oxaloacetate -> CoA + H+ + Citrate  (cytosol)
   Genes: kb|g.392.peg.1457

Genes: kb|g.392.peg.3962, kb|g.392.peg.3799, kb|g.392.peg.2349, kb|g.392.peg.671, kb|g.392.peg.1756, kb|g.392.peg.194, kb|g.392.peg.3352, kb|g.392.peg.4279, kb|g.392.peg.1457, kb|g.392.peg.1851, kb|g.392.peg.1012, kb|g.392.peg.5174, kb|g.392.peg.5570, kb|g.392.peg.1595

Subsystem: Citrate cycle (TCA cycle)